A KEGG organism pathway
Organism: Xanthomonas oryzae pv. oryzae PXO99A (Prokaryotes > Bacteria > other Gammaproteobacteria > Xanthomonas)
The steps and any description are KEGG's general ones. This genome's genes are matched to them by orthology.

Reaction sequence 1
1. 5-Phospho-alpha-D-ribose 1-diphosphate <=> 1-(5-Phospho-D-ribosyl)-ATP. 1-(5-Phospho-D-ribosyl)-ATP + Diphosphate <=> ATP + 5-Phospho-alpha-D-ribose 1-diphosphate (R01071, EC 2.4.2.17). Catalysed by ATP phosphoribosyltransferase: hisG (PXO_00832).
2. 1-(5-Phospho-D-ribosyl)-ATP => Phosphoribosyl-AMP. 1-(5-Phospho-D-ribosyl)-ATP + H2O <=> Phosphoribosyl-AMP + Diphosphate (R04035, EC 3.6.1.31). Catalysed by phosphoribosyl-AMP cyclohydrolase / phosphoribosyl-ATP pyrophosphohydrolase: PXO_05611.
3. Phosphoribosyl-AMP => 5-(5-Phospho-D-ribosylaminoformimino)-1-(5-phosphoribosyl)-imidazole-4-carboxamide. Phosphoribosyl-AMP + H2O <=> 5-(5-Phospho-D-ribosylaminoformimino)-1-(5-phosphoribosyl)-imidazole-4-carboxamide (R04037, EC 3.5.4.19). Catalysed by phosphoribosyl-AMP cyclohydrolase / phosphoribosyl-ATP pyrophosphohydrolase: PXO_05611.
4. 5-(5-Phospho-D-ribosylaminoformimino)-1-(5-phosphoribosyl)-imidazole-4-carboxamide <=> N-(5'-Phospho-D-1'-ribulosylformimino)-5-amino-1-(5''-phospho-D-ribosyl)-4-imidazolecarboxamide (R04640, EC 5.3.1.16). Catalysed by phosphoribosylformimino-5-aminoimidazole carboxamide ribotide isomerase: hisA (PXO_00837).
5. N-(5'-Phospho-D-1'-ribulosylformimino)-5-amino-1-(5''-phospho-D-ribosyl)-4-imidazolecarboxamide => D-erythro-1-(Imidazol-4-yl)glycerol 3-phosphate. N-(5'-Phospho-D-1'-ribulosylformimino)-5-amino-1-(5''-phospho-D-ribosyl)-4-imidazolecarboxamide + L-Glutamine <=> D-erythro-1-(Imidazol-4-yl)glycerol 3-phosphate + 1-(5'-Phosphoribosyl)-5-amino-4-imidazolecarboxamide + L-Glutamate (R04558, EC 4.3.2.10). Catalysed by imidazole glycerol-phosphate synthase subunit HisF: hisF (PXO_00838); imidazole glycerol-phosphate synthase subunit HisH: hisH (PXO_00836).
6. D-erythro-1-(Imidazol-4-yl)glycerol 3-phosphate => 3-(Imidazol-4-yl)-2-oxopropyl phosphate. D-erythro-1-(Imidazol-4-yl)glycerol 3-phosphate <=> 3-(Imidazol-4-yl)-2-oxopropyl phosphate + H2O (R03457, EC 4.2.1.19). Catalysed by imidazoleglycerol-phosphate dehydratase / histidinol-phosphatase: hisB (PXO_00835).
7. 3-(Imidazol-4-yl)-2-oxopropyl phosphate <=> L-Histidinol phosphate. L-Histidinol phosphate + 2-Oxoglutarate <=> 3-(Imidazol-4-yl)-2-oxopropyl phosphate + L-Glutamate (R03243, EC 2.6.1.9). Catalysed by histidinol-phosphate aminotransferase: hisC (PXO_00834).
8. L-Histidinol phosphate => L-Histidinol. L-Histidinol phosphate + H2O <=> L-Histidinol + Orthophosphate (R03013, EC 3.1.3.15). Catalysed by imidazoleglycerol-phosphate dehydratase / histidinol-phosphatase: hisB.
9. L-Histidinol => L-Histidinal. L-Histidinol + NAD+ <=> L-Histidinal + NADH + H+ (R03012, EC 1.1.1.23). Catalysed by histidinol dehydrogenase: hisD (PXO_00833).
10. L-Histidinal => L-Histidine. L-Histidinal + H2O + NAD+ <=> L-Histidine + NADH + H+ (R01163, EC 1.1.1.23). Catalysed by histidinol dehydrogenase: hisD.

Reaction sequence 2
1. L-Histidine => Urocanate. L-Histidine <=> Urocanate + Ammonia (R01168, EC 4.3.1.3). Catalysed by histidine ammonia-lyase: hutH (PXO_00727).
2. Urocanate => 4-Imidazolone-5-propanoate. 4-Imidazolone-5-propanoate <=> Urocanate + H2O (R02914, EC 4.2.1.49). Catalysed by urocanate hydratase: hutU (PXO_00729).
3. 4-Imidazolone-5-propanoate => N-Formimino-L-glutamate. 4-Imidazolone-5-propanoate + H2O <=> N-Formimino-L-glutamate (R02288, EC 3.5.2.7). Catalysed by imidazolonepropionase: hutI (PXO_00726).
4. N-Formimino-L-glutamate => N-Formyl-L-glutamate. N-Formimino-L-glutamate + H2O <=> N-Formyl-L-glutamate + Ammonia (R02286, EC 3.5.3.13). Catalysed by formimidoylglutamate deiminase: hutF (PXO_00725).
5. N-Formyl-L-glutamate => L-Glutamate. N-Formyl-L-glutamate + H2O <=> Formate + L-Glutamate (R00525, EC 3.5.1.68). Catalysed by N-formylglutamate deformylase: hutG (PXO_00728).

Further reactions
Imidazole-4-acetaldehyde => Imidazole-4-acetate. Imidazole-4-acetaldehyde + NAD+ + H2O <=> Imidazole-4-acetate + NADH + H+ (R04065, EC 1.2.1.3). Catalysed by aldehyde dehydrogenase (NAD+): PXO_04627.

The pathway described above: Histidine metabolism - Xanthomonas oryzae pv. oryzae PXO99A
KEGG pathway xop00340
Class: Metabolism > Amino acid metabolism

Modules complete in this genome
Histidine biosynthesis, PRPP => histidine (M00026)
Histidine degradation, histidine => N-formiminoglutamate => glutamate (M00045)
